A KEGG organism pathway
Organism: Enterobacter sichuanensis (Prokaryotes > Bacteria > Enterobacteria > Enterobacter) (part 4 of 10)
The steps and any description are KEGG's general ones. This genome's genes are matched to them by orthology.

[Reaction sequence 29]
(7) Pyridoxine phosphate <=> Pyridoxal phosphate. Pyridoxine phosphate + Oxygen <=> Hydrogen peroxide + Pyridoxal phosphate (R00278, EC 1.4.3.5). Catalysed by pyridoxamine 5'-phosphate oxidase: pdxH (C1N69_09855).

[Reaction sequence 30]
(1) D-Fructose 6-phosphate <=> D-Glucosamine 6-phosphate. L-Glutamine + D-Fructose 6-phosphate <=> L-Glutamate + D-Glucosamine 6-phosphate (R00768, EC 2.6.1.16). Catalysed by glutamine---fructose-6-phosphate transaminase (isomerizing): glmS (C1N69_22970).
(2) D-Glucosamine 6-phosphate <=> alpha-D-Glucosamine 1-phosphate. alpha-D-Glucosamine 1-phosphate <=> D-Glucosamine 6-phosphate (R02060, EC 5.4.2.10). Catalysed by phosphoglucosamine mutase: C1N69_20295.
(3) alpha-D-Glucosamine 1-phosphate <=> N-Acetyl-alpha-D-glucosamine 1-phosphate. Acetyl-CoA + alpha-D-Glucosamine 1-phosphate <=> CoA + N-Acetyl-alpha-D-glucosamine 1-phosphate (R05332, EC 2.3.1.157). Catalysed by bifunctional UDP-N-acetylglucosamine pyrophosphorylase / glucosamine-1-phosphate N-acetyltransferase: glmU (C1N69_22965).
(4) N-Acetyl-alpha-D-glucosamine 1-phosphate <=> UDP-N-acetyl-alpha-D-glucosamine. UTP + N-Acetyl-alpha-D-glucosamine 1-phosphate <=> Diphosphate + UDP-N-acetyl-alpha-D-glucosamine (R00416, EC 2.7.7.23). Catalysed by bifunctional UDP-N-acetylglucosamine pyrophosphorylase / glucosamine-1-phosphate N-acetyltransferase: glmU.
(5) UDP-N-acetyl-alpha-D-glucosamine <=> UDP-N-acetyl-3-(1-carboxyvinyl)-D-glucosamine. Phosphoenolpyruvate + UDP-N-acetyl-alpha-D-glucosamine <=> UDP-N-acetyl-3-(1-carboxyvinyl)-D-glucosamine + Orthophosphate (R00660, EC 2.5.1.7). Catalysed by UDP-N-acetylglucosamine 1-carboxyvinyltransferase: murA (C1N69_20370).
(6) UDP-N-acetyl-3-(1-carboxyvinyl)-D-glucosamine <=> UDP-N-acetylmuramate. UDP-N-acetylmuramate + NAD+ <=> UDP-N-acetyl-3-(1-carboxyvinyl)-D-glucosamine + NADH + H+ (R03191, EC 1.3.1.98). Catalysed by UDP-N-acetylmuramate dehydrogenase: C1N69_21890. Alternatively: UDP-N-acetylmuramate + NADP+ <=> UDP-N-acetyl-3-(1-carboxyvinyl)-D-glucosamine + NADPH + H+ (R03192, EC 1.3.1.98). Catalysed by UDP-N-acetylmuramate dehydrogenase: C1N69_21890.

[Reaction sequence 31]
(1) Chorismate <=> Anthranilate. Chorismate + Ammonia <=> Anthranilate + Pyruvate + H2O (R00985, EC 4.1.3.27). Catalysed by anthranilate synthase component I: C1N69_12565; anthranilate synthase/phosphoribosyltransferase: C1N69_12570. Alternatively: Chorismate + L-Glutamine <=> Anthranilate + Pyruvate + L-Glutamate (R00986, EC 4.1.3.27). Catalysed by anthranilate synthase component I: C1N69_12565; anthranilate synthase/phosphoribosyltransferase: C1N69_12570.
(2) Anthranilate <=> N-(5-Phospho-D-ribosyl)anthranilate. N-(5-Phospho-D-ribosyl)anthranilate + Diphosphate <=> Anthranilate + 5-Phospho-alpha-D-ribose 1-diphosphate (R01073, EC 2.4.2.18). Catalysed by anthranilate synthase/phosphoribosyltransferase: C1N69_12570.
(3) N-(5-Phospho-D-ribosyl)anthranilate <=> 1-(2-Carboxyphenylamino)-1-deoxy-D-ribulose 5-phosphate (R03509, EC 5.3.1.24). Catalysed by indole-3-glycerol phosphate synthase / phosphoribosylanthranilate isomerase: C1N69_12575.
(4) 1-(2-Carboxyphenylamino)-1-deoxy-D-ribulose 5-phosphate <=> Indoleglycerol phosphate. 1-(2-Carboxyphenylamino)-1-deoxy-D-ribulose 5-phosphate <=> Indoleglycerol phosphate + CO2 + H2O (R03508, EC 4.1.1.48). Catalysed by indole-3-glycerol phosphate synthase / phosphoribosylanthranilate isomerase: C1N69_12575.
(5) Indoleglycerol phosphate <=> L-Tryptophan. L-Serine + Indoleglycerol phosphate <=> L-Tryptophan + D-Glyceraldehyde 3-phosphate + H2O (R02722, EC 4.2.1.20). Catalysed by tryptophan synthase alpha chain: C1N69_12585; tryptophan synthase beta chain: trpB (C1N69_12580).

[Reaction sequence 32]
(1) L-Glutamine <=> Carbamoyl phosphate. 2 ATP + L-Glutamine + HCO3- + H2O <=> 2 ADP + Orthophosphate + L-Glutamate + Carbamoyl phosphate (R00575, EC 6.3.5.5). Catalysed by carbamoyl-phosphate synthase large subunit: carB (C1N69_03305); carbamoyl-phosphate synthase small subunit: C1N69_03300.
(2) Carbamoyl phosphate <=> N-Carbamoyl-L-aspartate. Carbamoyl phosphate + L-Aspartate <=> Orthophosphate + N-Carbamoyl-L-aspartate (R01397, EC 2.1.3.2). Catalysed by aspartate carbamoyltransferase catalytic subunit: C1N69_02520; aspartate carbamoyltransferase regulatory subunit: C1N69_02515.
(3) N-Carbamoyl-L-aspartate <=> (S)-Dihydroorotate. (S)-Dihydroorotate + H2O <=> N-Carbamoyl-L-aspartate (R01993, EC 3.5.2.3). Catalysed by dihydroorotase: C1N69_02440, C1N69_08550.
(4) (S)-Dihydroorotate <=> Orotate. (S)-Dihydroorotate + Quinone <=> Orotate + Hydroquinone (R01868, EC 1.3.5.2). Catalysed by dihydroorotate dehydrogenase: C1N69_07655.
(5) Orotate + 5-Phospho-alpha-D-ribose 1-diphosphate <=> Orotidine 5'-phosphate. Orotidine 5'-phosphate + Diphosphate <=> Orotate + 5-Phospho-alpha-D-ribose 1-diphosphate (R01870, EC 2.4.2.10). Catalysed by orotate phosphoribosyltransferase: C1N69_00475.
(6) Orotidine 5'-phosphate <=> UMP. Orotidine 5'-phosphate <=> UMP + CO2 (R00965, EC 4.1.1.23). Catalysed by orotidine-5'-phosphate decarboxylase: C1N69_12485.

[Reaction sequence 33]
(1) Acetyl-CoA + Oxaloacetate <=> Citrate. Reaction R00351 (gltA), as in step 1 of reaction sequence 4.
(2) Citrate <=> cis-Aconitate. Reaction R01325 (acnB, acnA), as in step 2 of reaction sequence 4.
(3) cis-Aconitate <=> Isocitrate. Reaction R01900 (acnB, acnA), as in step 2 of reaction sequence 4.
(4) Isocitrate <=> Glyoxylate. Isocitrate <=> Succinate + Glyoxylate (R00479, EC 4.1.3.1). Catalysed by isocitrate/methylisocitrate lyase: C1N69_01205.
(5) Acetyl-CoA + Glyoxylate <=> (S)-Malate. (S)-Malate + CoA <=> Acetyl-CoA + H2O + Glyoxylate (R00472, EC 2.3.3.9). Catalysed by malate synthase: C1N69_01200.
(6) (S)-Malate <=> Oxaloacetate. Reaction R00342 (C1N69_20590), as in step 10 of reaction sequence 4.

[Reaction sequence 34]
(1) UDP-glucose <=> UDP-glucuronate. UDP-glucose + H2O + 2 NAD+ <=> UDP-glucuronate + 2 NADH + 2 H+ (R00286, EC 1.1.1.22). Catalysed by UDPglucose 6-dehydrogenase: C1N69_14880.
(2) UDP-glucuronate <=> UDP-L-Ara4O. UDP-glucuronate + NAD+ <=> UDP-L-Ara4O + CO2 + NADH + H+ (R07658, EC 1.1.1.305). Catalysed by UDP-4-amino-4-deoxy-L-arabinose formyltransferase / UDP-glucuronic acid dehydrogenase (UDP-4-keto-hexauronic acid decarboxylating): C1N69_21595.
(3) UDP-L-Ara4O <=> UDP-L-Ara4N. UDP-L-Ara4O + L-Glutamate <=> UDP-L-Ara4N + 2-Oxoglutarate (R07659, EC 2.6.1.87). Catalysed by UDP-4-amino-4-deoxy-L-arabinose-oxoglutarate aminotransferase: C1N69_21605.
(4) UDP-L-Ara4N <=> UDP-L-Ara4FN. 10-Formyltetrahydrofolate + UDP-L-Ara4N <=> Tetrahydrofolate + UDP-L-Ara4FN (R07660, EC 2.1.2.13). Catalysed by UDP-4-amino-4-deoxy-L-arabinose formyltransferase / UDP-glucuronic acid dehydrogenase (UDP-4-keto-hexauronic acid decarboxylating): C1N69_21595.
(5) UDP-L-Ara4FN <=> Undecaprenyl phosphate alpha-L-Ara4FN. UDP-L-Ara4FN + di-trans,poly-cis-Undecaprenyl phosphate <=> Undecaprenyl phosphate alpha-L-Ara4FN + UDP (R07661, EC 2.4.2.53). Catalysed by undecaprenyl-phosphate 4-deoxy-4-formamido-L-arabinose transferase: C1N69_21600.
(6) Undecaprenyl phosphate alpha-L-Ara4FN <=> Undecaprenyl phosphate alpha-L-Ara4N. Undecaprenyl phosphate alpha-L-Ara4FN + H2O <=> Undecaprenyl phosphate alpha-L-Ara4N + Formate (R07662, EC 3.5.1.-). Catalysed by undecaprenyl phosphate-alpha-L-ara4FN deformylase: C1N69_21590.

[Reaction sequence 35]
(1) D-Glucose 1-phosphate <=> ADP-glucose. ATP + D-Glucose 1-phosphate <=> Diphosphate + ADP-glucose (R00948, EC 2.7.7.27). Catalysed by glucose-1-phosphate adenylyltransferase: glgC (C1N69_21515).
(2) ADP-glucose <=> Amylose. ADP-glucose + Amylose <=> ADP + Amylose (R02421, EC 2.4.1.21). Catalysed by starch synthase: C1N69_21510.
(3) Amylose <=> Starch (R02110, EC 2.4.1.18). Catalysed by 1,4-alpha-glucan branching enzyme: C1N69_21525.
(4) Starch <=> Maltodextrin. Starch + n H2O <=> (n+1) Maltodextrin (R11261, EC 3.2.1.68). Catalysed by isoamylase: glgX (C1N69_11390).
(5) Maltodextrin <=> 1-alpha-D-[(1->4)-alpha-D-Glucosyl](n-1)-alpha-D-glucopyranoside (R01824, EC 5.4.99.15). Catalysed by (1->4)-alpha-D-glucan 1-alpha-D-glucosylmutase: treY (C1N69_11395).
(6) 1-alpha-D-[(1->4)-alpha-D-Glucosyl](n-1)-alpha-D-glucopyranoside <=> alpha,alpha-Trehalose. 1-alpha-D-[(1->4)-alpha-D-Glucosyl](n-1)-alpha-D-glucopyranoside + H2O <=> alpha,alpha-Trehalose + Maltodextrin (R11256, EC 3.2.1.141). Catalysed by maltooligosyltrehalose trehalohydrolase: treZ (C1N69_11400).

[Reaction sequence 36]
(1) UDP <=> dUDP. Reaction R02018 (C1N69_15695, C1N69_17780, C1N69_15700, nrdF), as in step 7 of reaction sequence 23.
(2) dUDP <=> dUTP. Reaction R02331 (C1N69_16840), as in step 8 of reaction sequence 23.
(3) dUTP <=> dUMP. dUTP + H2O <=> dUMP + Diphosphate (R02100, EC 3.6.1.23). Catalysed by dUTP diphosphatase: C1N69_00485.
(4) dUMP <=> dTMP. dUMP + 5,10-Methylenetetrahydrofolate <=> Dihydrofolate + dTMP (R02101, EC 2.1.1.45). Catalysed by thymidylate synthase: C1N69_18510.
(5) dTMP <=> dTDP. ATP + dTMP <=> ADP + dTDP (R02094, EC 2.7.4.9). Catalysed by dTMP kinase: C1N69_08735.
(6) dTDP <=> dTTP. ATP + dTDP <=> ADP + dTTP (R02093, EC 2.7.4.6). Catalysed by nucleoside-diphosphate kinase: C1N69_16840.

[Reaction sequence 37]
(1) L-Glutamate <=> N-Acetyl-L-glutamate. Acetyl-CoA + L-Glutamate <=> CoA + N-Acetyl-L-glutamate (R00259, EC 2.3.1.1). Catalysed by amino-acid N-acetyltransferase: C1N69_18465.
(2) N-Acetyl-L-glutamate <=> N-Acetyl-L-glutamate 5-phosphate. ATP + N-Acetyl-L-glutamate <=> ADP + N-Acetyl-L-glutamate 5-phosphate (R02649, EC 2.7.2.8). Catalysed by acetylglutamate kinase: argB (C1N69_22410).
(3) N-Acetyl-L-glutamate 5-phosphate <=> N-Acetyl-L-glutamate 5-semialdehyde. N-Acetyl-L-glutamate 5-semialdehyde + Orthophosphate + NADP+ <=> N-Acetyl-L-glutamate 5-phosphate + NADPH + H+ (R03443, EC 1.2.1.38). Catalysed by N-acetyl-gamma-glutamyl-phosphate reductase: C1N69_22415.
(4) N-Acetyl-L-glutamate 5-semialdehyde <=> N-Acetylornithine. N-Acetylornithine + 2-Oxoglutarate <=> N-Acetyl-L-glutamate 5-semialdehyde + L-Glutamate (R02283, EC 2.6.1.11). Catalysed by acetylornithine/N-succinyldiaminopimelate aminotransferase: C1N69_21255.
(5) N-Acetylornithine <=> L-Ornithine. N-Acetylornithine + H2O <=> Acetate + L-Ornithine (R00669, EC 3.5.1.16). Catalysed by acetylornithine deacetylase: C1N69_22420.

[Reaction sequence 38]
(1) IMP <=> Xanthosine 5'-phosphate. IMP + NAD+ + H2O <=> Xanthosine 5'-phosphate + NADH + H+ (R01130, EC 1.1.1.205). Catalysed by IMP dehydrogenase: C1N69_16770.
(2) Xanthosine 5'-phosphate <=> GMP. ATP + Xanthosine 5'-phosphate + Ammonia <=> AMP + Diphosphate + GMP (R01230, EC 6.3.5.2). Catalysed by GMP synthase (glutamine-hydrolysing): C1N69_16765. Alternatively: ATP + Xanthosine 5'-phosphate + L-Glutamine + H2O <=> AMP + Diphosphate + GMP + L-Glutamate (R01231, EC 6.3.5.2). Catalysed by GMP synthase (glutamine-hydrolysing): C1N69_16765.
(3) GMP <=> GDP. ATP + GMP <=> ADP + GDP (R00332, EC 2.7.4.8). Catalysed by guanylate kinase: C1N69_00405.
(4) GDP <=> GTP. ATP + GDP <=> ADP + GTP (R00330, EC 2.7.4.6). Catalysed by nucleoside-diphosphate kinase: C1N69_16840.

[Reaction sequence 39]
(1) UMP <=> UDP. ATP + UMP <=> ADP + UDP (R00158, EC 2.7.4.22). Catalysed by uridylate kinase: C1N69_03950.
(2) UDP <=> UTP. ATP + UDP <=> ADP + UTP (R00156, EC 2.7.4.6). Catalysed by nucleoside-diphosphate kinase: C1N69_16840.
(3) UTP <=> CTP. ATP + UTP + Ammonia <=> ADP + Orthophosphate + CTP (R00571, EC 6.3.4.2). Catalysed by CTP synthase: pyrG (C1N69_18300). Alternatively: ATP + UTP + L-Glutamine + H2O <=> ADP + Orthophosphate + CTP + L-Glutamate (R00573, EC 6.3.4.2). Catalysed by CTP synthase: pyrG.
(4) CTP <=> CDP. ATP + CDP <=> ADP + CTP (R00570, EC 2.7.4.6). Catalysed by nucleoside-diphosphate kinase: C1N69_16840.

[Reaction sequence 40]
(1) D-Glucuronate <=> D-Fructuronate (R01482, EC 5.3.1.12). Catalysed by glucuronate isomerase: C1N69_19945.
(2) D-Fructuronate <=> D-Mannonate. D-Mannonate + NAD+ <=> D-Fructuronate + NADH + H+ (R02454, EC 1.1.1.57). Catalysed by fructuronate reductase: C1N69_10425.
(3) D-Mannonate <=> 2-Dehydro-3-deoxy-D-gluconate. D-Mannonate <=> 2-Dehydro-3-deoxy-D-gluconate + H2O (R05606, EC 4.2.1.8). Catalysed by mannonate dehydratase: uxuA (C1N69_15510); mannonate dehydratase: C1N69_10410.
(4) 2-Dehydro-3-deoxy-D-gluconate <=> 2-Dehydro-3-deoxy-6-phospho-D-gluconate. ATP + 2-Dehydro-3-deoxy-D-gluconate <=> ADP + 2-Dehydro-3-deoxy-6-phospho-D-gluconate (R01541, EC 2.7.1.45). Catalysed by 2-dehydro-3-deoxygluconokinase: C1N69_00895, C1N69_21815.
(5) 2-Dehydro-3-deoxy-6-phospho-D-gluconate <=> Pyruvate + D-Glyceraldehyde 3-phosphate. 2-Dehydro-3-deoxy-6-phospho-D-gluconate <=> D-Glyceraldehyde 3-phosphate + Pyruvate (R05605, EC 4.1.2.14). Catalysed by 2-dehydro-3-deoxyphosphogluconate aldolase / (4S)-4-hydroxy-2-oxoglutarate aldolase: C1N69_13740.

[Reaction sequence 41]
(1) Sedoheptulose 7-phosphate <=> D-glycero-beta-D-manno-Heptose 7-phosphate (R05645, EC 5.3.1.28). Catalysed by D-sedoheptulose 7-phosphate isomerase: C1N69_04380.
(2) D-glycero-beta-D-manno-Heptose 7-phosphate <=> D-glycero-beta-D-manno-Heptose 1,7-bisphosphate. ATP + D-glycero-beta-D-manno-Heptose 7-phosphate <=> ADP + D-glycero-beta-D-manno-Heptose 1,7-bisphosphate (R05646, EC 2.7.1.167). Catalysed by D-beta-D-heptose 7-phosphate kinase / D-beta-D-heptose 1-phosphate adenosyltransferase: C1N69_19465.
(3) D-glycero-beta-D-manno-Heptose 1,7-bisphosphate <=> D-glycero-beta-D-manno-Heptose 1-phosphate. D-glycero-beta-D-manno-Heptose 1,7-bisphosphate + H2O <=> D-glycero-beta-D-manno-Heptose 1-phosphate + Orthophosphate (R05647, EC 3.1.3.82). Catalysed by D-glycero-D-manno-heptose 1,7-bisphosphate phosphatase: C1N69_04095.
(4) D-glycero-beta-D-manno-Heptose 1-phosphate <=> ADP-D-glycero-beta-D-manno-heptose. ATP + D-glycero-beta-D-manno-Heptose 1-phosphate <=> Diphosphate + ADP-D-glycero-beta-D-manno-heptose (R05644, EC 2.7.7.70). Catalysed by D-beta-D-heptose 7-phosphate kinase / D-beta-D-heptose 1-phosphate adenosyltransferase: C1N69_19465.
(5) ADP-D-glycero-beta-D-manno-heptose <=> ADP-L-glycero-beta-D-manno-heptose (R05176, EC 5.1.3.20). Catalysed by ADP-L-glycero-D-manno-heptose 6-epimerase: C1N69_00575.

[Reaction sequence 42]
(1) L-Aspartate <=> Iminoaspartate. L-Aspartate + Oxygen <=> Iminoaspartate + Hydrogen peroxide (R00481, EC 1.4.3.16). Catalysed by L-aspartate oxidase: C1N69_17095.
(2) Iminoaspartate <=> Quinolinate. Quinolinate + 2 H2O + Orthophosphate <=> Iminoaspartate + Glycerone phosphate (R04292, EC 2.5.1.72). Catalysed by quinolinate synthase: C1N69_06510.
(3) Quinolinate <=> Nicotinate D-ribonucleotide. Nicotinate D-ribonucleotide + Diphosphate + CO2 <=> Quinolinate + 5-Phospho-alpha-D-ribose 1-diphosphate (R03348, EC 2.4.2.19). Catalysed by nicotinate-nucleotide pyrophosphorylase (carboxylating): C1N69_03625.
(4) Nicotinate D-ribonucleotide <=> Deamino-NAD+. ATP + Nicotinate D-ribonucleotide <=> Diphosphate + Deamino-NAD+ (R03005, EC 2.7.7.1, 2.7.7.18). Catalysed by nicotinate-nucleotide adenylyltransferase: C1N69_06100; HTH-type transcriptional regulator, transcriptional repressor of NAD biosynthesis genes: C1N69_03110.
(5) Deamino-NAD+ <=> NAD+. ATP + Deamino-NAD+ + Ammonia <=> AMP + Diphosphate + NAD+ (R00189, EC 6.3.1.5). Catalysed by NAD+ synthase: nadE (C1N69_09195).

[Reaction sequence 43]
(1) L-Valine <=> 3-Methyl-2-oxobutanoic acid. Reaction R01214 (C1N69_22290), as in step 5 of reaction sequence 7.
(2) 3-Methyl-2-oxobutanoic acid <=> 2-Dehydropantoate. 5,10-Methylenetetrahydrofolate + 3-Methyl-2-oxobutanoic acid + H2O <=> Tetrahydrofolate + 2-Dehydropantoate (R01226, EC 2.1.2.11). Catalysed by 3-methyl-2-oxobutanoate hydroxymethyltransferase: panB (C1N69_03800).
(3) 2-Dehydropantoate <=> (R)-Pantoate. (R)-Pantoate + NADP+ <=> 2-Dehydropantoate + NADPH + H+ (R02472, EC 1.1.1.169). Catalysed by 2-dehydropantoate 2-reductase: C1N69_04885, C1N69_05545.
(4) New starting compound: L-Aspartate <=> beta-Alanine. L-Aspartate <=> beta-Alanine + CO2 (R00489, EC 4.1.1.11). Catalysed by aspartate 1-decarboxylase: panD (C1N69_03790).
(5) (R)-Pantoate + beta-Alanine <=> Pantothenate. ATP + (R)-Pantoate + beta-Alanine <=> AMP + Diphosphate + Pantothenate (R02473, EC 6.3.2.1). Catalysed by pantoate--beta-alanine ligase: C1N69_03795.

[Reaction sequence 44]
(1) Pantothenate <=> D-4'-Phosphopantothenate. ATP + Pantothenate <=> ADP + D-4'-Phosphopantothenate (R03018, EC 2.7.1.33). Catalysed by type I pantothenate kinase: C1N69_01010.
(2) D-4'-Phosphopantothenate <=> (R)-4'-Phosphopantothenoyl-L-cysteine. CTP + D-4'-Phosphopantothenate + L-Cysteine <=> CMP + Diphosphate + (R)-4'-Phosphopantothenoyl-L-cysteine (R04231, EC 6.3.2.5). Catalysed by phosphopantothenoylcysteine decarboxylase / phosphopantothenate---cysteine ligase: coaBC (C1N69_00490).
(3) (R)-4'-Phosphopantothenoyl-L-cysteine <=> Pantetheine 4'-phosphate. (R)-4'-Phosphopantothenoyl-L-cysteine <=> Pantetheine 4'-phosphate + CO2 (R03269, EC 4.1.1.36). Catalysed by phosphopantothenoylcysteine decarboxylase / phosphopantothenate---cysteine ligase: coaBC.
(4) Pantetheine 4'-phosphate <=> Dephospho-CoA. ATP + Pantetheine 4'-phosphate <=> Diphosphate + Dephospho-CoA (R03035, EC 2.7.7.3). Catalysed by pantetheine-phosphate adenylyltransferase: C1N69_00515.
(5) Dephospho-CoA <=> CoA. ATP + Dephospho-CoA <=> ADP + CoA (R00130, EC 2.7.1.24). Catalysed by dephospho-CoA kinase: C1N69_03600.

[Reaction sequence 45]
(1) Pimeloyl-[acyl-carrier protein] <=> 8-Amino-7-oxononanoate. Pimeloyl-[acyl-carrier protein] + L-Alanine <=> 8-Amino-7-oxononanoate + Acyl-carrier protein + CO2 (R10124, EC 2.3.1.47). Catalysed by 8-amino-7-oxononanoate synthase: bioF (C1N69_06655).
(2) New starting compound: Pimeloyl-CoA <=> 8-Amino-7-oxononanoate. Pimeloyl-CoA + L-Alanine <=> 8-Amino-7-oxononanoate + CoA + CO2 (R03210, EC 2.3.1.47). Catalysed by 8-amino-7-oxononanoate synthase: bioF.
(3) 8-Amino-7-oxononanoate <=> 7,8-Diaminononanoate. S-Adenosyl-L-methionine + 8-Amino-7-oxononanoate <=> S-Adenosyl-4-methylthio-2-oxobutanoate + 7,8-Diaminononanoate (R03231, EC 2.6.1.62). Catalysed by adenosylmethionine---8-amino-7-oxononanoate aminotransferase: C1N69_06645.
(4) 7,8-Diaminononanoate <=> Dethiobiotin. ATP + 7,8-Diaminononanoate + CO2 <=> ADP + Orthophosphate + Dethiobiotin (R03182, EC 6.3.3.3). Catalysed by dethiobiotin synthetase: C1N69_06665, C1N69_10225.
(5) Dethiobiotin <=> Biotin. Dethiobiotin + Sulfur donor + 2 S-Adenosyl-L-methionine + 2 e- + 2 H+ <=> Biotin + 2 L-Methionine + 2 5'-Deoxyadenosine (R01078, EC 2.8.1.6). Catalysed by biotin synthase: C1N69_06650.

[Reaction sequence 46]
(1) 3,4-Dihydroxyphenylacetate <=> 2-Hydroxy-5-carboxymethylmuconate semialdehyde. 3,4-Dihydroxyphenylacetate + Oxygen <=> 2-Hydroxy-5-carboxymethylmuconate semialdehyde (R03303, EC 1.13.11.15). Catalysed by 3,4-dihydroxyphenylacetate 2,3-dioxygenase: hpaD (C1N69_02890).
(2) 2-Hydroxy-5-carboxymethylmuconate semialdehyde <=> 5-Carboxymethyl-2-hydroxymuconate. 2-Hydroxy-5-carboxymethylmuconate semialdehyde + NAD+ + H2O <=> 5-Carboxymethyl-2-hydroxymuconate + NADH + H+ (R04418, EC 1.2.1.60). Catalysed by 5-carboxymethyl-2-hydroxymuconic-semialdehyde dehydrogenase: hpaE (C1N69_02895).
(3) 5-Carboxymethyl-2-hydroxymuconate <=> 5-Carboxy-2-oxohept-3-enedioate (R04379, EC 5.3.3.10). Catalysed by 5-carboxymethyl-2-hydroxymuconate isomerase: C1N69_02885.
(4) 5-Carboxy-2-oxohept-3-enedioate <=> 2-Hydroxyhepta-2,4-dienedioate. 5-Carboxy-2-oxohept-3-enedioate <=> 2-Hydroxyhepta-2,4-dienedioate + CO2 (R04380, EC 4.1.1.68). Catalysed by 5-oxopent-3-ene-1,2,5-tricarboxylate decarboxylase / 2-hydroxyhepta-2,4-diene-1,7-dioate isomerase: C1N69_02900.
(5) 2-Hydroxyhepta-2,4-dienedioate <=> 2-Oxohept-3-enedioate. 2-Oxohept-3-enedioate <=> 2-Hydroxyhepta-2,4-dienedioate (R04134, EC 5.3.3.-). Catalysed by 5-oxopent-3-ene-1,2,5-tricarboxylate decarboxylase / 2-hydroxyhepta-2,4-diene-1,7-dioate isomerase: C1N69_02900.

[Reaction sequence 47]
(1) Ascorbate <=> L-Ascorbate 6-phosphate. Protein N(pi)-phospho-L-histidine + Ascorbate <=> Protein histidine + L-Ascorbate 6-phosphate (R07671, EC 2.7.1.194). Catalysed by ascorbate PTS system EIIA or EIIAB component: C1N69_02150, C1N69_15925; ascorbate PTS system EIIB component: C1N69_02145, C1N69_15920; ascorbate PTS system EIIC component: C1N69_02140, C1N69_15915.
(2) L-Ascorbate 6-phosphate <=> 3-Dehydro-L-gulonate 6-phosphate. L-Ascorbate 6-phosphate + H2O <=> 3-Dehydro-L-gulonate 6-phosphate (R07677, EC 3.1.1.-). Catalysed by L-ascorbate 6-phosphate lactonase: C1N69_02135.
(3) 3-Dehydro-L-gulonate 6-phosphate <=> L-Xylulose 5-phosphate. 3-Dehydro-L-gulonate 6-phosphate + H+ <=> L-Xylulose 5-phosphate + CO2 (R07125, EC 4.1.1.85). Catalysed by 3-dehydro-L-gulonate-6-phosphate decarboxylase: C1N69_00750, ulaD (C1N69_02155).
(4) L-Xylulose 5-phosphate <=> L-Ribulose 5-phosphate. L-Ribulose 5-phosphate <=> L-Xylulose 5-phosphate (R03244, EC 5.1.3.22). Catalysed by L-ribulose-5-phosphate 3-epimerase: C1N69_00745, C1N69_02160.
(5) L-Ribulose 5-phosphate <=> D-Xylulose 5-phosphate (R05850, EC 5.1.3.4). Catalysed by L-ribulose-5-phosphate 4-epimerase: araD (C1N69_00740), araD (C1N69_02165), araD (C1N69_03390).

[Reaction sequence 48]
(1) D-Galactonate <=> 2-Dehydro-3-deoxy-D-galactonate. D-Galactonate <=> 2-Dehydro-3-deoxy-D-galactonate + H2O (R03033, EC 4.2.1.6). Catalysed by galactonate dehydratase: C1N69_00055.
(2) 2-Dehydro-3-deoxy-D-galactonate <=> 2-Dehydro-3-deoxy-6-phospho-D-galactonate. ATP + 2-Dehydro-3-deoxy-D-galactonate <=> ADP + 2-Dehydro-3-deoxy-6-phospho-D-galactonate (R03387, EC 2.7.1.58). Catalysed by 2-dehydro-3-deoxygalactonokinase: C1N69_00045.
(3) 2-Dehydro-3-deoxy-6-phospho-D-galactonate <=> D-Glyceraldehyde 3-phosphate. 2-Dehydro-3-deoxy-6-phospho-D-galactonate <=> Pyruvate + D-Glyceraldehyde 3-phosphate (R01064, EC 4.1.2.21). Catalysed by 2-dehydro-3-deoxyphosphogalactonate aldolase: C1N69_00050.
(4) D-Glyceraldehyde 3-phosphate <=> 3-Phospho-D-glyceroyl phosphate. Reaction R01061 (C1N69_09040, gap), as in step 6 of reaction sequence 12.
(5) 3-Phospho-D-glyceroyl phosphate <=> 3-Phospho-D-glycerate. Reaction R01512 (C1N69_18900), as in step 7 of reaction sequence 12.

[Reaction sequence 49]
(1) D-Galacturonate <=> D-Tagaturonate (R01983, EC 5.3.1.12). Catalysed by glucuronate isomerase: C1N69_19945.
(2) D-Tagaturonate <=> D-Altronate. D-Altronate + NAD+ <=> D-Tagaturonate + NADH + H+ (R02555, EC 1.1.1.58). Catalysed by tagaturonate reductase: C1N69_11205.
(3) D-Altronate <=> 2-Dehydro-3-deoxy-D-gluconate. D-Altronate <=> 2-Dehydro-3-deoxy-D-gluconate + H2O (R01540, EC 4.2.1.7). Catalysed by altronate hydrolase: C1N69_19940.
(4) 2-Dehydro-3-deoxy-D-gluconate <=> 2-Dehydro-3-deoxy-6-phospho-D-gluconate. Reaction R01541 (C1N69_00895, C1N69_21815), as in step 4 of reaction sequence 40.
(5) 2-Dehydro-3-deoxy-6-phospho-D-gluconate <=> Pyruvate + D-Glyceraldehyde 3-phosphate. Reaction R05605 (C1N69_13740), as in step 5 of reaction sequence 40.

[Reaction sequence 50]
(1) L-Arginine <=> N2-Succinyl-L-arginine. Succinyl-CoA + L-Arginine <=> CoA + N2-Succinyl-L-arginine (R00832, EC 2.3.1.109). Catalysed by arginine N-succinyltransferase: C1N69_09160.
(2) N2-Succinyl-L-arginine <=> N2-Succinyl-L-ornithine. N2-Succinyl-L-arginine + 2 H2O <=> N2-Succinyl-L-ornithine + CO2 + 2 Ammonia (R04189, EC 3.5.3.23). Catalysed by succinylarginine dihydrolase: astB (C1N69_09170).
(3) N2-Succinyl-L-ornithine <=> N-Succinyl-L-glutamate 5-semialdehyde. N2-Succinyl-L-ornithine + 2-Oxoglutarate <=> N-Succinyl-L-glutamate 5-semialdehyde + L-Glutamate (R04217, EC 2.6.1.81). Catalysed by succinylornithine aminotransferase: C1N69_09155.
(4) N-Succinyl-L-glutamate 5-semialdehyde <=> N-Succinyl-L-glutamate. N-Succinyl-L-glutamate 5-semialdehyde + NAD+ + H2O <=> N-Succinyl-L-glutamate + NADH + H+ (R05049, EC 1.2.1.71). Catalysed by succinylglutamic semialdehyde dehydrogenase: astD (C1N69_09165).
(5) N-Succinyl-L-glutamate <=> L-Glutamate. N-Succinyl-L-glutamate + H2O <=> L-Glutamate + Succinate (R00411, EC 3.5.1.96). Catalysed by succinylglutamate desuccinylase: astE (C1N69_09175).

[Reaction sequence 51]
(1) GTP <=> (8S)-3',8-Cyclo-7,8-dihydroguanosine 5'-triphosphate. GTP + S-Adenosyl-L-methionine + Reduced acceptor <=> (8S)-3',8-Cyclo-7,8-dihydroguanosine 5'-triphosphate + 5'-Deoxyadenosine + L-Methionine + Acceptor (R09394, EC 4.1.99.22). Catalysed by GTP 3',8-cyclase: C1N69_06690.
(2) (8S)-3',8-Cyclo-7,8-dihydroguanosine 5'-triphosphate <=> Precursor Z. (8S)-3',8-Cyclo-7,8-dihydroguanosine 5'-triphosphate + H2O <=> Precursor Z + Diphosphate (R11372, EC 4.6.1.17). Catalysed by cyclic pyranopterin monophosphate synthase: moaC (C1N69_06700).
(3) Precursor Z <=> Molybdopterin. Precursor Z + 2 Thiocarboxy-[sulfur-carrier protein] <=> Molybdopterin + 2 Sulfur-carrier protein (R09395, EC 2.8.1.12). Catalysed by molybdopterin synthase catalytic subunit: C1N69_06710.
(4) Molybdopterin <=> Adenylated molybdopterin. ATP + Molybdopterin <=> Diphosphate + Adenylated molybdopterin (R09726, EC 2.7.7.75). Catalysed by molybdopterin adenylyltransferase: moaB (C1N69_06695); molybdopterin adenylyltransferase: C1N69_03220.
(5) Adenylated molybdopterin <=> Molybdoenzyme molybdenum cofactor. Adenylated molybdopterin + Molybdate <=> Molybdoenzyme molybdenum cofactor + AMP + H2O (R09735, EC 2.10.1.1). Catalysed by molybdopterin molybdotransferase: C1N69_06970.

[Reaction sequence 52]
(1) Uracil <=> (Z)-3-Ureidoacrylate peracid. Uracil + Reduced FMN + Oxygen <=> (Z)-3-Ureidoacrylate peracid + FMN (R09936, EC 1.14.99.46). Catalysed by pyrimidine oxygenase: rutA (C1N69_08300); flavin reductase: rutF (C1N69_08275).
(2) (Z)-3-Ureidoacrylate peracid <=> (Z)-3-Peroxyaminoacrylate. (Z)-3-Ureidoacrylate peracid + H2O <=> (Z)-3-Peroxyaminoacrylate + Carbamate (R09947, EC 3.5.1.110). Catalysed by ureidoacrylate peracid hydrolase: rutB (C1N69_08295).
(3) (Z)-3-Peroxyaminoacrylate <=> Aminoacrylate (R09982). Catalysed by aminoacrylate peracid reductase: rutC (C1N69_08290).
(4) Aminoacrylate <=> 3-Oxopropanoate. Aminoacrylate + H2O <=> 3-Oxopropanoate + Ammonia (R09983, EC 3.5.1.-). Catalysed by aminoacrylate hydrolase: rutD (C1N69_08285).
(5) 3-Oxopropanoate <=> 3-Hydroxypropanoate. 3-Hydroxypropanoate + NADP+ <=> 3-Oxopropanoate + NADPH + H+ (R09289, EC 1.1.1.-). Catalysed by 3-hydroxypropanoate dehydrogenase: C1N69_08280; 3-hydroxy acid dehydrogenase / malonic semialdehyde reductase: C1N69_10440.

[Reaction sequence 53]
(1) IMP <=> N6-(1,2-Dicarboxyethyl)-AMP. GTP + IMP + L-Aspartate <=> GDP + Orthophosphate + N6-(1,2-Dicarboxyethyl)-AMP (R01135, EC 6.3.4.4). Catalysed by adenylosuccinate synthase: C1N69_02080.
(2) N6-(1,2-Dicarboxyethyl)-AMP <=> AMP. N6-(1,2-Dicarboxyethyl)-AMP <=> Fumarate + AMP (R01083, EC 4.3.2.2). Catalysed by adenylosuccinate lyase: C1N69_08900.
(3) AMP <=> ADP. ATP + AMP <=> 2 ADP (R00127, EC 2.7.4.3). Catalysed by adenylate kinase: C1N69_05210.
(4) ADP <=> ATP. ATP + NDP <=> ADP + Nucleoside triphosphate (R00331, EC 2.7.4.6). Catalysed by nucleoside-diphosphate kinase: C1N69_16840.

[Reaction sequence 54]
(1) L-Arginine <=> Agmatine. L-Arginine <=> Agmatine + CO2 (R00566, EC 4.1.1.19). Catalysed by arginine decarboxylase: C1N69_18930.
(2) Agmatine <=> Putrescine. Agmatine + H2O <=> Putrescine + Urea (R01157, EC 3.5.3.11). Catalysed by agmatinase: speB (C1N69_18925).
(3) New starting compound: S-Adenosyl-L-methionine <=> S-Adenosylmethioninamine. Reaction R00178 (C1N69_03710), as in step 2 of reaction sequence 8.
(4) S-Adenosylmethioninamine + Putrescine <=> Spermidine. Reaction R01920 (C1N69_03715), as in step 3 of reaction sequence 8.

[Reaction sequence 55]
(1) D-Ribulose 5-phosphate <=> D-Arabinose 5-phosphate. D-Arabinose 5-phosphate <=> D-Ribulose 5-phosphate (R01530, EC 5.3.1.13). Catalysed by arabinose-5-phosphate isomerase: C1N69_20410.
(2) D-Arabinose 5-phosphate <=> 3-Deoxy-D-manno-octulosonate 8-phosphate. 3-Deoxy-D-manno-octulosonate 8-phosphate + Orthophosphate <=> Phosphoenolpyruvate + D-Arabinose 5-phosphate + H2O (R03254, EC 2.5.1.55). Catalysed by 2-dehydro-3-deoxyphosphooctonate aldolase (KDO 8-P synthase): C1N69_12855.
(3) 3-Deoxy-D-manno-octulosonate 8-phosphate <=> 3-Deoxy-D-manno-octulosonate. 3-Deoxy-D-manno-octulosonate 8-phosphate + H2O <=> 3-Deoxy-D-manno-octulosonate + Orthophosphate (R03350, EC 3.1.3.45). Catalysed by 3-deoxy-D-manno-octulosonate 8-phosphate phosphatase (KDO 8-P phosphatase): kdsC (C1N69_20415).
(4) 3-Deoxy-D-manno-octulosonate <=> CMP-3-deoxy-D-manno-octulosonate. CTP + 3-Deoxy-D-manno-octulosonate <=> Diphosphate + CMP-3-deoxy-D-manno-octulosonate (R03351, EC 2.7.7.38). Catalysed by 3-deoxy-manno-octulosonate cytidylyltransferase (CMP-KDO synthetase): C1N69_07540.

[Reaction sequence 56]
(1) L-Histidine <=> Urocanate. L-Histidine <=> Urocanate + Ammonia (R01168, EC 4.3.1.3). Catalysed by histidine ammonia-lyase: hutH (C1N69_06635).

Name of this pathway: Metabolic pathways - Enterobacter sichuanensis
KEGG pathway esh01100
